Alanine, aspartate and glutamate metabolism - Haloferax volcanii wsp1
KEGG pathway hale00250
Organism: Haloferax volcanii wsp1 (Prokaryotes > Archaea > Methanobacteriota > Haloferax)
Projected from a reference pathway through KEGG orthologs, so not all of it need apply to this organism.
Class: Metabolism > Amino acid metabolism

## GABA (gamma-Aminobutyrate) shunt (module M00027, partly present)
Step 1: L-Glutamate => 4-Aminobutanoate. Reaction R00261. No gene is listed for this step.
Step 2: 4-Aminobutanoate <=> Succinate semialdehyde. 4-Aminobutanoate + 2-Oxoglutarate <=> Succinate semialdehyde + L-Glutamate (R01648, EC 2.6.1.19). Catalysed by 4-aminobutyrate aminotransferase: G3A49_13995, G3A49_17945, G3A49_07535; 4-aminobutyrate aminotransferase / (S)-3-amino-2-methylpropionate transaminase / 5-aminovalerate transaminase: G3A49_06840.
Step 3: Succinate semialdehyde => Succinate. Succinate semialdehyde + NAD+ + H2O <=> Succinate + NADH + H+ (R00713, EC 1.2.1.16). Catalysed by succinate-semialdehyde dehydrogenase / glutarate-semialdehyde dehydrogenase: G3A49_06845. Alternatively: Succinate semialdehyde + NADP+ + H2O <=> Succinate + NADPH + H+ (R00714, EC 1.2.1.16, 1.2.1.79). Catalysed by succinate-semialdehyde dehydrogenase / glutarate-semialdehyde dehydrogenase: G3A49_06845.

## Further reactions
* L-Glutamate <=> Ammonia + 2-Oxoglutarate. L-Glutamate + NAD+ + H2O <=> 2-Oxoglutarate + Ammonia + NADH + H+ (R00243, EC 1.4.1.3). Catalysed by glutamate dehydrogenase (NAD(P)+): G3A49_10415, G3A49_07510, G3A49_10425.
* L-Glutamate <=> Ammonia + 2-Oxoglutarate. L-Glutamate + NADP+ + H2O <=> 2-Oxoglutarate + Ammonia + NADPH + H+ (R00248, EC 1.4.1.3). Catalysed by glutamate dehydrogenase (NAD(P)+): G3A49_10415, G3A49_07510, G3A49_10425.
* L-Glutamate => L-Glutamine. ATP + L-Glutamate + Ammonia <=> ADP + Orthophosphate + L-Glutamine (R00253, EC 6.3.1.2). Catalysed by glutamine synthetase: glnA (G3A49_01555).
* L-Glutamine => Ammonia + L-Glutamate. L-Glutamine + H2O <=> L-Glutamate + Ammonia (R00256, EC 3.5.1.2, 6.3.5.5). Catalysed by carbamoyl-phosphate synthase large subunit: carB (G3A49_15015); carbamoyl-phosphate synthase small subunit: carA (G3A49_15960); phosphoribosylformylglycinamidine synthase subunit PurQ / glutaminase: purQ (G3A49_14385).
* L-Glutamine => Carbamoyl phosphate. 2 ATP + L-Glutamine + HCO3- + H2O <=> 2 ADP + Orthophosphate + L-Glutamate + Carbamoyl phosphate (R00575, EC 6.3.5.5). Catalysed by carbamoyl-phosphate synthase large subunit: carB; carbamoyl-phosphate synthase small subunit: carA.
* L-Glutamine => D-Glucosamine 6-phosphate. L-Glutamine + D-Fructose 6-phosphate <=> L-Glutamate + D-Glucosamine 6-phosphate (R00768, EC 2.6.1.16). Catalysed by glutamine---fructose-6-phosphate transaminase (isomerizing): glmS (G3A49_06045).
* L-Glutamine => 5-Phosphoribosylamine. 5-Phosphoribosylamine + Diphosphate + L-Glutamate <=> L-Glutamine + 5-Phospho-alpha-D-ribose 1-diphosphate + H2O (R01072, EC 2.4.2.14). Catalysed by amidophosphoribosyltransferase: purF (G3A49_17300).
* Pyruvate => L-Alanine. L-Alanine + NAD+ + H2O <=> Pyruvate + Ammonia + NADH + H+ (R00396, EC 1.4.1.1). Catalysed by alanine dehydrogenase: G3A49_00050, G3A49_02350.
* L-Alanine => Pyruvate. L-Alanine + Glyoxylate <=> Pyruvate + Glycine (R00369, EC 2.6.1.44). Catalysed by alanine-glyoxylate transaminase / serine-glyoxylate transaminase / serine-pyruvate transaminase: G3A49_17060.
* L-Aspartate <=> Oxaloacetate. L-Aspartate + 2-Oxoglutarate <=> Oxaloacetate + L-Glutamate (R00355, EC 2.6.1.1). Catalysed by aspartate aminotransferase: G3A49_11135, G3A49_04850.
* L-Aspartate => Oxaloacetate. L-Aspartate + H2O + Oxygen <=> Oxaloacetate + Ammonia + Hydrogen peroxide (R00357, EC 1.4.3.16). Catalysed by L-aspartate oxidase: G3A49_16595.
* L-Asparagine => L-Aspartate. L-Asparagine + H2O <=> L-Aspartate + Ammonia (R00485, EC 3.5.1.1). Catalysed by L-asparaginase / beta-aspartyl-peptidase: G3A49_16645.
* L-Aspartate <=> L-Asparagine. ATP + L-Aspartate + L-Glutamine + H2O <=> AMP + Diphosphate + L-Asparagine + L-Glutamate (R00578, EC 6.3.5.4). Catalysed by asparagine synthase (glutamine-hydrolysing): G3A49_05040, G3A49_08475.
* L-Aspartate => N6-(1,2-Dicarboxyethyl)-AMP. GTP + IMP + L-Aspartate <=> GDP + Orthophosphate + N6-(1,2-Dicarboxyethyl)-AMP (R01135, EC 6.3.4.4). Catalysed by adenylosuccinate synthase: G3A49_08880.
* N6-(1,2-Dicarboxyethyl)-AMP => Fumarate. N6-(1,2-Dicarboxyethyl)-AMP <=> Fumarate + AMP (R01083, EC 4.3.2.2). Catalysed by adenylosuccinate lyase: purB (G3A49_08650).
* L-Aspartate => N-Carbamoyl-L-aspartate. Carbamoyl phosphate + L-Aspartate <=> Orthophosphate + N-Carbamoyl-L-aspartate (R01397, EC 2.1.3.2). Catalysed by aspartate carbamoyltransferase catalytic subunit: pyrB (G3A49_10430); aspartate carbamoyltransferase regulatory subunit: G3A49_10435.
* L-Aspartate => N-(L-Arginino)succinate. ATP + L-Citrulline + L-Aspartate <=> AMP + Diphosphate + N-(L-Arginino)succinate (R01954, EC 6.3.4.5). Catalysed by argininosuccinate synthase: G3A49_00625.
* N-(L-Arginino)succinate => Fumarate. N-(L-Arginino)succinate <=> Fumarate + L-Arginine (R01086, EC 4.3.2.1). Catalysed by argininosuccinate lyase: argH (G3A49_00620).
